One subsystem of SRR9205911.asm1 (Gibbons-Lab/2021_microbiome_course_data), a genome-scale metabolic model of an organism or community that the file does not name: 10 reactions and 4 genes.
The model file names no subsystems; reactions are grouped by the subsystem or pathway that their identifiers have in BiGG, VMH, KEGG or MetaCyc, so a group may be only a fragment of its pathway.

reaction | equation | compartment | EC | gene rule | PMID
L-arginine transport via ABC system | L-Arginine [extracellular space] + ATP [cytosol] + H2O [cytosol] -> ADP [cytosol] + L-Arginine [cytosol] + H+ [cytosol] + Phosphate [cytosol] | several | 3.6.3.21 | k141_0_29 or k141_44_232 | -
L-asparagine transport via ABC system | L-Asparagine [extracellular space] + ATP [cytosol] + H2O [cytosol] -> ADP [cytosol] + L-Asparagine [cytosol] + H+ [cytosol] + Phosphate [cytosol] | several | - | k141_0_29 or k141_44_232 | -
Glycine transport via ABC system | ATP [cytosol] + Glycine [extracellular space] + H2O [cytosol] -> ADP [cytosol] + Glycine [cytosol] + H+ [cytosol] + Phosphate [cytosol] | several | - | k141_0_29 or k141_44_232 | -
L-lysine transport via ABC system | ATP [cytosol] + H2O [cytosol] + L-Lysine [extracellular space] -> ADP [cytosol] + H+ [cytosol] + L-Lysine [cytosol] + Phosphate [cytosol] | several | 3.6.3.21 | k141_0_29 or k141_44_232 | -
NAabc | ATP [cytosol] + H2O [cytosol] + Sodium [extracellular space] -> ADP [cytosol] + H+ [cytosol] + Sodium [cytosol] + Phosphate [cytosol] | several | - | k141_44_163 | -
PHEabc | ATP [cytosol] + H2O [cytosol] + L-Phenylalanine [extracellular space] -> ADP [cytosol] + H+ [cytosol] + L-Phenylalanine [cytosol] + Phosphate [cytosol] | several | - | k141_0_29 or k141_44_232 | -
L-serine transport via ABC system | ATP [cytosol] + H2O [cytosol] + L-Serine [extracellular space] -> ADP [cytosol] + H+ [cytosol] + Phosphate [cytosol] + L-Serine [cytosol] | several | - | k141_0_29 or k141_44_232 | -
L-threonine transport via ABC system | ATP [cytosol] + H2O [cytosol] + L-Threonine [extracellular space] -> ADP [cytosol] + H+ [cytosol] + Phosphate [cytosol] + L-Threonine [cytosol] | several | - | k141_0_29 or k141_44_232 or k141_8_19 | -
TRPabc | ATP [cytosol] + H2O [cytosol] + L-Tryptophan [extracellular space] -> ADP [cytosol] + H+ [cytosol] + Phosphate [cytosol] + L-Tryptophan [cytosol] | several | - | k141_0_29 or k141_44_232 | -
TYRabc | ATP [cytosol] + H2O [cytosol] + L-Tyrosine [extracellular space] -> ADP [cytosol] + H+ [cytosol] + Phosphate [cytosol] + L-Tyrosine [cytosol] | several | - | k141_0_29 or k141_44_232 | -

Subsystem: ATP-driven transport